A KEGG organism pathway
Organism: Amycolatopsis sp. AA4 (Prokaryotes > Bacteria > Actinomycetota > Amycolatopsis)
Genes are placed on KEGG's reference pathway by orthology. The organism may not use every step.

## Reaction sequence 1
1) Acetyl-[acyl-carrier protein] + Malonyl-[acyl-carrier protein] => Acetoacetyl-[acp]. Acetyl-[acyl-carrier protein] + Malonyl-[acyl-carrier protein] <=> Acetoacetyl-[acp] + CO2 + Acyl-carrier protein (R04355, EC 2.3.1.179). Catalysed by 3-oxoacyl-[acyl-carrier-protein] synthase II: CU254_08550, CU254_21735, CU254_21740, CU254_21760.
2) Acetoacetyl-[acp] => (3R)-3-Hydroxybutanoyl-[acyl-carrier protein]. (3R)-3-Hydroxybutanoyl-[acyl-carrier protein] + NADP+ <=> Acetoacetyl-[acp] + NADPH + H+ (R04533, EC 1.1.1.100). Catalysed by 3-oxoacyl-[acyl-carrier protein] reductase: CU254_02375, CU254_05825, CU254_13060, CU254_18710, CU254_21720, CU254_22600, CU254_23940, CU254_25050, CU254_30610, CU254_35920, CU254_38685, CU254_39100, CU254_40315.
3) (3R)-3-Hydroxybutanoyl-[acyl-carrier protein] => But-2-enoyl-[acyl-carrier protein]. (3R)-3-Hydroxybutanoyl-[acyl-carrier protein] <=> But-2-enoyl-[acyl-carrier protein] + H2O (R04428, EC 4.2.1.59). Catalysed by 3-hydroxyacyl-[acyl-carrier-protein] dehydratase: CU254_21725, CU254_21730.
4) But-2-enoyl-[acyl-carrier protein] => Butyryl-[acp]. Butyryl-[acp] + NAD+ <=> But-2-enoyl-[acyl-carrier protein] + NADH + H+ (R04429, EC 1.3.1.9). Catalysed by enoyl-[acyl-carrier protein] reductase II: CU254_14475.
5) Butyryl-[acp] + Malonyl-[acyl-carrier protein] => 3-Oxohexanoyl-[acp]. Butyryl-[acp] + Malonyl-[acyl-carrier protein] <=> 3-Oxohexanoyl-[acp] + CO2 + Acyl-carrier protein (R04952, EC 2.3.1.179). Catalysed by 3-oxoacyl-[acyl-carrier-protein] synthase II: CU254_08550, CU254_21735, CU254_21740, CU254_21760.
6) 3-Oxohexanoyl-[acp] => (3R)-3-Hydroxyhexanoyl-[acyl-carrier protein]. (3R)-3-Hydroxyhexanoyl-[acyl-carrier protein] + NADP+ <=> 3-Oxohexanoyl-[acp] + NADPH + H+ (R04953, EC 1.1.1.100). Catalysed by 3-oxoacyl-[acyl-carrier protein] reductase: CU254_02375, CU254_05825, CU254_13060, CU254_18710, CU254_21720, CU254_22600, CU254_23940, CU254_25050, CU254_30610, CU254_35920, CU254_38685, CU254_39100, CU254_40315.
7) (3R)-3-Hydroxyhexanoyl-[acyl-carrier protein] => trans-Hex-2-enoyl-[acp]. (3R)-3-Hydroxyhexanoyl-[acyl-carrier protein] <=> trans-Hex-2-enoyl-[acp] + H2O (R04954, EC 4.2.1.59). Catalysed by 3-hydroxyacyl-[acyl-carrier-protein] dehydratase: CU254_21725, CU254_21730.
8) trans-Hex-2-enoyl-[acp] => Hexanoyl-[acp]. Hexanoyl-[acp] + NAD+ <=> trans-Hex-2-enoyl-[acp] + NADH + H+ (R04955, EC 1.3.1.9). Catalysed by enoyl-[acyl-carrier protein] reductase II: CU254_14475.
9) Hexanoyl-[acp] + Malonyl-[acyl-carrier protein] => 3-Oxooctanoyl-[acp]. Hexanoyl-[acp] + Malonyl-[acyl-carrier protein] <=> 3-Oxooctanoyl-[acp] + CO2 + Acyl-carrier protein (R04957, EC 2.3.1.179). Catalysed by 3-oxoacyl-[acyl-carrier-protein] synthase II: CU254_08550, CU254_21735, CU254_21740, CU254_21760.
10) 3-Oxooctanoyl-[acp] => (3R)-3-Hydroxyoctanoyl-[acyl-carrier protein]. (3R)-3-Hydroxyoctanoyl-[acyl-carrier protein] + NADP+ <=> 3-Oxooctanoyl-[acp] + NADPH + H+ (R04536, EC 1.1.1.100). Catalysed by 3-oxoacyl-[acyl-carrier protein] reductase: CU254_02375, CU254_05825, CU254_13060, CU254_18710, CU254_21720, CU254_22600, CU254_23940, CU254_25050, CU254_30610, CU254_35920, CU254_38685, CU254_39100, CU254_40315.
11) (3R)-3-Hydroxyoctanoyl-[acyl-carrier protein] => trans-Oct-2-enoyl-[acp]. (3R)-3-Hydroxyoctanoyl-[acyl-carrier protein] <=> trans-Oct-2-enoyl-[acp] + H2O (R04537, EC 4.2.1.59). Catalysed by 3-hydroxyacyl-[acyl-carrier-protein] dehydratase: CU254_21725, CU254_21730.
12) trans-Oct-2-enoyl-[acp] => Octanoyl-[acp]. Octanoyl-[acp] + NAD+ <=> trans-Oct-2-enoyl-[acp] + NADH + H+ (R04958, EC 1.3.1.9). Catalysed by enoyl-[acyl-carrier protein] reductase II: CU254_14475.
13) Octanoyl-[acp] + Malonyl-[acyl-carrier protein] => 3-Oxodecanoyl-[acp]. Octanoyl-[acp] + Malonyl-[acyl-carrier protein] <=> 3-Oxodecanoyl-[acp] + CO2 + Acyl-carrier protein (R04960, EC 2.3.1.179). Catalysed by 3-oxoacyl-[acyl-carrier-protein] synthase II: CU254_08550, CU254_21735, CU254_21740, CU254_21760.
14) 3-Oxodecanoyl-[acp] => (3R)-3-Hydroxydecanoyl-[acyl-carrier protein]. (3R)-3-Hydroxydecanoyl-[acyl-carrier protein] + NADP+ <=> 3-Oxodecanoyl-[acp] + NADPH (R04534, EC 1.1.1.100). Catalysed by 3-oxoacyl-[acyl-carrier protein] reductase: CU254_02375, CU254_05825, CU254_13060, CU254_18710, CU254_21720, CU254_22600, CU254_23940, CU254_25050, CU254_30610, CU254_35920, CU254_38685, CU254_39100, CU254_40315.
15) (3R)-3-Hydroxydecanoyl-[acyl-carrier protein] => trans-Dec-2-enoyl-[acp]. (3R)-3-Hydroxydecanoyl-[acyl-carrier protein] <=> trans-Dec-2-enoyl-[acp] + H2O (R04535, EC 4.2.1.59). Catalysed by 3-hydroxyacyl-[acyl-carrier-protein] dehydratase: CU254_21725, CU254_21730.
16) trans-Dec-2-enoyl-[acp] => Decanoyl-[acp]. Decanoyl-[acp] + NAD+ <=> trans-Dec-2-enoyl-[acp] + NADH + H+ (R04961, EC 1.3.1.9). Catalysed by enoyl-[acyl-carrier protein] reductase II: CU254_14475.
17) Decanoyl-[acp] + Malonyl-[acyl-carrier protein] => 3-Oxododecanoyl-[acp]. Decanoyl-[acp] + Malonyl-[acyl-carrier protein] <=> 3-Oxododecanoyl-[acp] + CO2 + Acyl-carrier protein (R04963, EC 2.3.1.179). Catalysed by 3-oxoacyl-[acyl-carrier-protein] synthase II: CU254_08550, CU254_21735, CU254_21740, CU254_21760.
18) 3-Oxododecanoyl-[acp] => (3R)-3-Hydroxydodecanoyl-[acyl-carrier protein]. (3R)-3-Hydroxydodecanoyl-[acyl-carrier protein] + NADP+ <=> 3-Oxododecanoyl-[acp] + NADPH + H+ (R04964, EC 1.1.1.100). Catalysed by 3-oxoacyl-[acyl-carrier protein] reductase: CU254_02375, CU254_05825, CU254_13060, CU254_18710, CU254_21720, CU254_22600, CU254_23940, CU254_25050, CU254_30610, CU254_35920, CU254_38685, CU254_39100, CU254_40315.
19) (3R)-3-Hydroxydodecanoyl-[acyl-carrier protein] => trans-Dodec-2-enoyl-[acp]. (3R)-3-Hydroxydodecanoyl-[acyl-carrier protein] <=> trans-Dodec-2-enoyl-[acp] + H2O (R04965, EC 4.2.1.59). Catalysed by 3-hydroxyacyl-[acyl-carrier-protein] dehydratase: CU254_21725, CU254_21730.
20) trans-Dodec-2-enoyl-[acp] => Dodecanoyl-[acyl-carrier protein]. Dodecanoyl-[acyl-carrier protein] + NAD+ <=> trans-Dodec-2-enoyl-[acp] + NADH + H+ (R04724, EC 1.3.1.9). Catalysed by enoyl-[acyl-carrier protein] reductase II: CU254_14475.
21) Dodecanoyl-[acyl-carrier protein] + Malonyl-[acyl-carrier protein] => 3-Oxotetradecanoyl-[acp]. Dodecanoyl-[acyl-carrier protein] + Malonyl-[acyl-carrier protein] <=> 3-Oxotetradecanoyl-[acp] + CO2 + Acyl-carrier protein (R04726, EC 2.3.1.179). Catalysed by 3-oxoacyl-[acyl-carrier-protein] synthase II: CU254_08550, CU254_21735, CU254_21740, CU254_21760.
22) 3-Oxotetradecanoyl-[acp] => (3R)-3-Hydroxytetradecanoyl-[acyl-carrier protein]. (3R)-3-Hydroxytetradecanoyl-[acyl-carrier protein] + NADP+ <=> 3-Oxotetradecanoyl-[acp] + NADPH + H+ (R04566, EC 1.1.1.100). Catalysed by 3-oxoacyl-[acyl-carrier protein] reductase: CU254_02375, CU254_05825, CU254_13060, CU254_18710, CU254_21720, CU254_22600, CU254_23940, CU254_25050, CU254_30610, CU254_35920, CU254_38685, CU254_39100, CU254_40315.
23) (3R)-3-Hydroxytetradecanoyl-[acyl-carrier protein] => trans-Tetradec-2-enoyl-[acp]. (3R)-3-Hydroxytetradecanoyl-[acyl-carrier protein] <=> trans-Tetradec-2-enoyl-[acp] + H2O (R04568, EC 4.2.1.59). Catalysed by 3-hydroxyacyl-[acyl-carrier-protein] dehydratase: CU254_21725, CU254_21730.
24) trans-Tetradec-2-enoyl-[acp] => Tetradecanoyl-[acp]. Tetradecanoyl-[acp] + NAD+ <=> trans-Tetradec-2-enoyl-[acp] + NADH + H+ (R04966, EC 1.3.1.9). Catalysed by enoyl-[acyl-carrier protein] reductase II: CU254_14475.
25) Tetradecanoyl-[acp] + Malonyl-[acyl-carrier protein] => 3-Oxohexadecanoyl-[acp]. Tetradecanoyl-[acp] + Malonyl-[acyl-carrier protein] <=> 3-Oxohexadecanoyl-[acp] + CO2 + Acyl-carrier protein (R04968, EC 2.3.1.179). Catalysed by 3-oxoacyl-[acyl-carrier-protein] synthase II: CU254_08550, CU254_21735, CU254_21740, CU254_21760.
26) 3-Oxohexadecanoyl-[acp] => (3R)-3-Hydroxypalmitoyl-[acyl-carrier protein]. (3R)-3-Hydroxypalmitoyl-[acyl-carrier protein] + NADP+ <=> 3-Oxohexadecanoyl-[acp] + NADPH + H+ (R04543, EC 1.1.1.100). Catalysed by 3-oxoacyl-[acyl-carrier protein] reductase: CU254_02375, CU254_05825, CU254_13060, CU254_18710, CU254_21720, CU254_22600, CU254_23940, CU254_25050, CU254_30610, CU254_35920, CU254_38685, CU254_39100, CU254_40315.
27) (3R)-3-Hydroxypalmitoyl-[acyl-carrier protein] => trans-Hexadec-2-enoyl-[acp]. (3R)-3-Hydroxypalmitoyl-[acyl-carrier protein] <=> trans-Hexadec-2-enoyl-[acp] + H2O (R04544, EC 4.2.1.59). Catalysed by 3-hydroxyacyl-[acyl-carrier-protein] dehydratase: CU254_21725, CU254_21730.
28) trans-Hexadec-2-enoyl-[acp] => Hexadecanoyl-[acp]. Hexadecanoyl-[acp] + NAD+ <=> trans-Hexadec-2-enoyl-[acp] + NADH + H+ (R04969, EC 1.3.1.9). Catalysed by enoyl-[acyl-carrier protein] reductase II: CU254_14475.

## Reaction sequence 2 (genes listed for only part of it)
1) Palmitoyl-CoA => trans-Hexadec-2-enoyl-CoA. Palmitoyl-CoA + FAD <=> trans-Hexadec-2-enoyl-CoA + FADH2 (R01279, EC 1.3.3.6, 1.3.8.7, 1.3.8.8). Catalysed by acyl-CoA oxidase: CU254_32935; acyl-CoA dehydrogenase: CU254_06175, CU254_12025, CU254_12835, CU254_13045, CU254_14530, CU254_18550, CU254_19360, CU254_32115, CU254_34635; long-chain-acyl-CoA dehydrogenase: CU254_10200.
2) trans-Hexadec-2-enoyl-CoA <=> (S)-3-Hydroxyhexadecanoyl-CoA. (S)-3-Hydroxyhexadecanoyl-CoA <=> trans-Hexadec-2-enoyl-CoA + H2O (R04738, EC 4.2.1.17). Catalysed by enoyl-CoA hydratase: CU254_01445, CU254_06505; 3-hydroxyacyl-CoA dehydrogenase / enoyl-CoA hydratase / 3-hydroxybutyryl-CoA epimerase: CU254_32090.
3) (S)-3-Hydroxyhexadecanoyl-CoA <=> 3-Oxopalmitoyl-CoA. (S)-3-Hydroxyhexadecanoyl-CoA + NAD+ <=> 3-Oxopalmitoyl-CoA + NADH + H+ (R04737, EC 1.1.1.35). Catalysed by 3-hydroxyacyl-CoA dehydrogenase / enoyl-CoA hydratase / 3-hydroxybutyryl-CoA epimerase: CU254_32090.
4) 3-Oxopalmitoyl-CoA <=> Tetradecanoyl-CoA + Acetyl-CoA. Tetradecanoyl-CoA + Acetyl-CoA <=> CoA + 3-Oxopalmitoyl-CoA (R03991, EC 2.3.1.16). Catalysed by acetyl-CoA acyltransferase: CU254_10550, CU254_23935, CU254_11035, CU254_17260.
5) Tetradecanoyl-CoA => trans-Tetradec-2-enoyl-CoA. Tetradecanoyl-CoA + FAD <=> trans-Tetradec-2-enoyl-CoA + FADH2 (R03990, EC 1.3.3.6, 1.3.8.7, 1.3.8.8). Catalysed by acyl-CoA oxidase: CU254_32935; acyl-CoA dehydrogenase: CU254_06175, CU254_12025, CU254_12835, CU254_13045, CU254_14530, CU254_18550, CU254_19360, CU254_32115, CU254_34635; long-chain-acyl-CoA dehydrogenase: CU254_10200.
6) trans-Tetradec-2-enoyl-CoA <=> (S)-3-Hydroxytetradecanoyl-CoA. (S)-3-Hydroxytetradecanoyl-CoA <=> trans-Tetradec-2-enoyl-CoA + H2O (R04740, EC 4.2.1.17). Catalysed by enoyl-CoA hydratase: CU254_01445, CU254_06505; 3-hydroxyacyl-CoA dehydrogenase / enoyl-CoA hydratase / 3-hydroxybutyryl-CoA epimerase: CU254_32090.
7) (S)-3-Hydroxytetradecanoyl-CoA <=> 3-Oxotetradecanoyl-CoA. (S)-3-Hydroxytetradecanoyl-CoA + NAD+ <=> 3-Oxotetradecanoyl-CoA + NADH (R04739, EC 1.1.1.35). Catalysed by 3-hydroxyacyl-CoA dehydrogenase / enoyl-CoA hydratase / 3-hydroxybutyryl-CoA epimerase: CU254_32090.
8) 3-Oxotetradecanoyl-CoA <=> Lauroyl-CoA + Acetyl-CoA. Lauroyl-CoA + Acetyl-CoA <=> CoA + 3-Oxotetradecanoyl-CoA (R03858, EC 2.3.1.16). Catalysed by acetyl-CoA acyltransferase: CU254_10550, CU254_23935, CU254_11035, CU254_17260.
9) Lauroyl-CoA => 2-trans-Dodecenoyl-CoA. Lauroyl-CoA + FAD <=> 2-trans-Dodecenoyl-CoA + FADH2 (R03857, EC 1.3.3.6, 1.3.8.7, 1.3.8.8). Catalysed by acyl-CoA oxidase: CU254_32935; acyl-CoA dehydrogenase: CU254_06175, CU254_12025, CU254_12835, CU254_13045, CU254_14530, CU254_18550, CU254_19360, CU254_32115, CU254_34635; long-chain-acyl-CoA dehydrogenase: CU254_10200.
10) 2-trans-Dodecenoyl-CoA <=> (S)-3-Hydroxydodecanoyl-CoA. (S)-3-Hydroxydodecanoyl-CoA <=> 2-trans-Dodecenoyl-CoA + H2O (R04170, EC 4.2.1.17). Catalysed by enoyl-CoA hydratase: CU254_01445, CU254_06505; 3-hydroxyacyl-CoA dehydrogenase / enoyl-CoA hydratase / 3-hydroxybutyryl-CoA epimerase: CU254_32090.
11) (S)-3-Hydroxydodecanoyl-CoA <=> 3-Oxododecanoyl-CoA. (S)-3-Hydroxydodecanoyl-CoA + NAD+ <=> 3-Oxododecanoyl-CoA + NADH + H+ (R04741, EC 1.1.1.35). Catalysed by 3-hydroxyacyl-CoA dehydrogenase / enoyl-CoA hydratase / 3-hydroxybutyryl-CoA epimerase: CU254_32090.
12) 3-Oxododecanoyl-CoA <=> Decanoyl-CoA + Acetyl-CoA. Decanoyl-CoA + Acetyl-CoA <=> CoA + 3-Oxododecanoyl-CoA (R04742, EC 2.3.1.16). Catalysed by acetyl-CoA acyltransferase: CU254_10550, CU254_23935, CU254_11035, CU254_17260.
13) Decanoyl-CoA => trans-Dec-2-enoyl-CoA. Decanoyl-CoA + FAD <=> trans-Dec-2-enoyl-CoA + FADH2 (R04754, EC 1.3.3.6, 1.3.8.7, 1.3.8.8). Catalysed by acyl-CoA oxidase: CU254_32935; acyl-CoA dehydrogenase: CU254_06175, CU254_12025, CU254_12835, CU254_13045, CU254_14530, CU254_18550, CU254_19360, CU254_32115, CU254_34635; long-chain-acyl-CoA dehydrogenase: CU254_10200.
14) trans-Dec-2-enoyl-CoA <=> (S)-Hydroxydecanoyl-CoA. (S)-Hydroxydecanoyl-CoA <=> trans-Dec-2-enoyl-CoA + H2O (R04744, EC 4.2.1.17). Catalysed by enoyl-CoA hydratase: CU254_01445, CU254_06505; 3-hydroxyacyl-CoA dehydrogenase / enoyl-CoA hydratase / 3-hydroxybutyryl-CoA epimerase: CU254_32090.
15) (S)-Hydroxydecanoyl-CoA <=> 3-Oxodecanoyl-CoA. Reaction R04743. No gene is listed for this step.
16) 3-Oxodecanoyl-CoA <=> Octanoyl-CoA + Acetyl-CoA. Octanoyl-CoA + Acetyl-CoA <=> CoA + 3-Oxodecanoyl-CoA (R03778, EC 2.3.1.16). Catalysed by acetyl-CoA acyltransferase: CU254_10550, CU254_23935, CU254_11035, CU254_17260.
17) Octanoyl-CoA => trans-Oct-2-enoyl-CoA. Octanoyl-CoA + FAD <=> trans-Oct-2-enoyl-CoA + FADH2 (R03777, EC 1.3.3.6, 1.3.8.7, 1.3.8.8). Catalysed by acyl-CoA oxidase: CU254_32935; acyl-CoA dehydrogenase: CU254_06175, CU254_12025, CU254_12835, CU254_13045, CU254_14530, CU254_18550, CU254_19360, CU254_32115, CU254_34635; long-chain-acyl-CoA dehydrogenase: CU254_10200.
18) trans-Oct-2-enoyl-CoA <=> (S)-3-Hydroxyoctanoyl-CoA. (S)-3-Hydroxyoctanoyl-CoA <=> trans-Oct-2-enoyl-CoA + H2O (R04746, EC 4.2.1.17). Catalysed by enoyl-CoA hydratase: CU254_01445, CU254_06505; 3-hydroxyacyl-CoA dehydrogenase / enoyl-CoA hydratase / 3-hydroxybutyryl-CoA epimerase: CU254_32090.
19) (S)-3-Hydroxyoctanoyl-CoA <=> 3-Oxooctanoyl-CoA. (S)-3-Hydroxyoctanoyl-CoA + NAD+ <=> 3-Oxooctanoyl-CoA + NADH + H+ (R04745, EC 1.1.1.35). Catalysed by 3-hydroxyacyl-CoA dehydrogenase / enoyl-CoA hydratase / 3-hydroxybutyryl-CoA epimerase: CU254_32090.
20) 3-Oxooctanoyl-CoA <=> Hexanoyl-CoA + Acetyl-CoA. Hexanoyl-CoA + Acetyl-CoA <=> CoA + 3-Oxooctanoyl-CoA (R04747, EC 2.3.1.16). Catalysed by acetyl-CoA acyltransferase: CU254_10550, CU254_23935, CU254_11035, CU254_17260.
21) Hexanoyl-CoA => trans-Hex-2-enoyl-CoA. Hexanoyl-CoA + FAD <=> trans-Hex-2-enoyl-CoA + FADH2 (R04751, EC 1.3.3.6, 1.3.8.7, 1.3.8.8). Catalysed by acyl-CoA oxidase: CU254_32935; acyl-CoA dehydrogenase: CU254_06175, CU254_12025, CU254_12835, CU254_13045, CU254_14530, CU254_18550, CU254_19360, CU254_32115, CU254_34635; long-chain-acyl-CoA dehydrogenase: CU254_10200.
22) trans-Hex-2-enoyl-CoA <=> (S)-Hydroxyhexanoyl-CoA. (S)-Hydroxyhexanoyl-CoA <=> trans-Hex-2-enoyl-CoA + H2O (R04749, EC 4.2.1.17). Catalysed by enoyl-CoA hydratase: CU254_01445, CU254_06505; 3-hydroxyacyl-CoA dehydrogenase / enoyl-CoA hydratase / 3-hydroxybutyryl-CoA epimerase: CU254_32090.
23) (S)-Hydroxyhexanoyl-CoA <=> 3-Oxohexanoyl-CoA. (S)-Hydroxyhexanoyl-CoA + NAD+ <=> 3-Oxohexanoyl-CoA + NADH + H+ (R04748, EC 1.1.1.35). Catalysed by 3-hydroxyacyl-CoA dehydrogenase / enoyl-CoA hydratase / 3-hydroxybutyryl-CoA epimerase: CU254_32090.
24) 3-Oxohexanoyl-CoA <=> Butanoyl-CoA + Acetyl-CoA. Acetyl-CoA + Butanoyl-CoA <=> CoA + 3-Oxohexanoyl-CoA (R01177, EC 2.3.1.16, 2.3.1.9). Catalysed by acetyl-CoA C-acetyltransferase: CU254_06350, CU254_10550, CU254_10570, CU254_18700, CU254_23935, CU254_24000, CU254_32095, CU254_33070, CU254_38690; acetyl-CoA acyltransferase: CU254_10550, CU254_23935, CU254_11035, CU254_17260.
25) Butanoyl-CoA <=> Crotonoyl-CoA. Butanoyl-CoA + FAD <=> FADH2 + Crotonoyl-CoA (R01175, EC 1.3.3.6, 1.3.8.7). Catalysed by acyl-CoA oxidase: CU254_32935; acyl-CoA dehydrogenase: CU254_06175, CU254_12025, CU254_12835, CU254_13045, CU254_14530, CU254_18550, CU254_19360, CU254_32115, CU254_34635.
26) Crotonoyl-CoA <=> (S)-3-Hydroxybutanoyl-CoA. (S)-3-Hydroxybutanoyl-CoA <=> Crotonoyl-CoA + H2O (R03026, EC 4.2.1.17). Catalysed by enoyl-CoA hydratase: CU254_01445, CU254_06505; 3-hydroxyacyl-CoA dehydrogenase / enoyl-CoA hydratase / 3-hydroxybutyryl-CoA epimerase: CU254_32090.
27) (S)-3-Hydroxybutanoyl-CoA <=> Acetoacetyl-CoA. (S)-3-Hydroxybutanoyl-CoA + NAD+ <=> Acetoacetyl-CoA + NADH + H+ (R01975, EC 1.1.1.35). Catalysed by 3-hydroxyacyl-CoA dehydrogenase / enoyl-CoA hydratase / 3-hydroxybutyryl-CoA epimerase: CU254_32090.
28) Acetoacetyl-CoA <=> Acetyl-CoA. 2 Acetyl-CoA <=> CoA + Acetoacetyl-CoA (R00238, EC 2.3.1.16, 2.3.1.9). Catalysed by acetyl-CoA C-acetyltransferase: CU254_06350, CU254_10550, CU254_10570, CU254_18700, CU254_23935, CU254_24000, CU254_32095, CU254_33070, CU254_38690; acetyl-CoA acyltransferase: CU254_10550, CU254_23935, CU254_11035, CU254_17260.

## Reaction sequence 3 (genes listed for only part of it)
1) Acetyl-CoA => Malonyl-CoA. ATP + Acetyl-CoA + HCO3- <=> ADP + Orthophosphate + Malonyl-CoA (R00742, EC 6.4.1.2). Catalysed by acetyl-CoA carboxylase, biotin carboxylase subunit: CU254_12415; acetyl-CoA carboxylase biotin carboxyl carrier protein: CU254_12410, CU254_12905; acetyl-CoA/propionyl-CoA/long-chain acyl-CoA carboxylase, biotin carboxylase, biotin carboxyl carrier protein: CU254_03210; acetyl-CoA/propionyl-CoA carboxylase carboxyl transferase subunit: CU254_12900.
2) Malonyl-CoA => Malonyl-[acyl-carrier protein]. Malonyl-CoA + Acyl-carrier protein <=> CoA + Malonyl-[acyl-carrier protein] (R01626, EC 2.3.1.39). Catalysed by [acyl-carrier-protein] S-malonyltransferase: CU254_08565, CU254_30225.
3) From the substrate of step 1: Acetyl-CoA => Acetyl-[acyl-carrier protein]. Reaction R01624. No gene is listed for this step.
4) Acetyl-[acyl-carrier protein] + Malonyl-[acyl-carrier protein] => Acetoacetyl-[acp]. Reaction R04355 (CU254_08550, CU254_21735, CU254_21740, CU254_21760), as in step 1 of reaction sequence 1.
- Alternative to steps 3-4: Acetyl-CoA + Malonyl-[acyl-carrier protein] => Acetoacetyl-[acp]. Acetyl-CoA + Malonyl-[acyl-carrier protein] <=> Acetoacetyl-[acp] + CoA + CO2 (R10707, EC 2.3.1.180). Catalysed by 3-oxoacyl-[acyl-carrier-protein] synthase III: CU254_08560, CU254_21700, CU254_40625.

## Further reactions
- (6Z,9Z,12Z,15Z,18Z,21Z)-Tetracosahexaenoyl-CoA => (2E,6Z,9Z,12Z,15Z,18Z,21Z)-Tetracosaheptaenoyl-CoA. (6Z,9Z,12Z,15Z,18Z,21Z)-Tetracosahexaenoyl-CoA + Oxygen <=> (2E,6Z,9Z,12Z,15Z,18Z,21Z)-Tetracosaheptaenoyl-CoA + Hydrogen peroxide (R07934, EC 1.3.3.6). Catalysed by acyl-CoA oxidase: CU254_32935.
- (6Z,9Z,12Z,15Z,18Z)-Tetracosapentaenoyl-CoA => (2E,6Z,9Z,12Z,15Z,18Z)-Tetracosahexaenoyl-CoA. (6Z,9Z,12Z,15Z,18Z)-Tetracosapentaenoyl-CoA + Oxygen <=> (2E,6Z,9Z,12Z,15Z,18Z)-Tetracosahexaenoyl-CoA + Hydrogen peroxide (R07950, EC 1.3.3.6). Catalysed by acyl-CoA oxidase: CU254_32935.
- Hexadecanoic acid => Palmitoyl-CoA. ATP + Hexadecanoic acid + CoA <=> AMP + Palmitoyl-CoA + Diphosphate (R01280, EC 6.2.1.3). Catalysed by long-chain-fatty-acid---CoA ligase: CU254_01125, CU254_03420, CU254_10020, CU254_10585, CU254_20565, CU254_23120, CU254_23315, CU254_31800.
- Hexadecanoyl-[acp] => 3-Oxostearoyl-[acp]. Hexadecanoyl-[acp] + Malonyl-[acyl-carrier protein] <=> 3-Oxostearoyl-[acp] + Acyl-carrier protein + CO2 (R07762, EC 2.3.1.179). Catalysed by 3-oxoacyl-[acyl-carrier-protein] synthase II: CU254_08550, CU254_21735, CU254_21740, CU254_21760.
- 3-Oxostearoyl-[acp] => (3R)-3-Hydroxyoctadecanoyl-[acyl-carrier protein]. 3-Oxostearoyl-[acp] + NADPH + H+ <=> (3R)-3-Hydroxyoctadecanoyl-[acyl-carrier protein] + NADP+ (R07763, EC 1.1.1.100). Catalysed by 3-oxoacyl-[acyl-carrier protein] reductase: CU254_02375, CU254_05825, CU254_13060, CU254_18710, CU254_21720, CU254_22600, CU254_23940, CU254_25050, CU254_30610, CU254_35920, CU254_38685, CU254_39100, CU254_40315.
- (3R)-3-Hydroxyoctadecanoyl-[acyl-carrier protein] => (2E)-Octadecenoyl-[acp]. (3R)-3-Hydroxyoctadecanoyl-[acyl-carrier protein] <=> (2E)-Octadecenoyl-[acp] + H2O (R07764, EC 2.3.1.-, 4.2.1.-). Catalysed by 3-hydroxyacyl-[acyl-carrier-protein] dehydratase: CU254_21725, CU254_21730.
- (2E)-Octadecenoyl-[acp] => Octadecanoyl-[acyl-carrier protein]. (2E)-Octadecenoyl-[acp] + NADH + H+ <=> Octadecanoyl-[acyl-carrier protein] + NAD+ (R07765, EC 1.3.1.9). Catalysed by enoyl-[acyl-carrier protein] reductase II: CU254_14475.
- Links Stearoyl-CoA and Oleoyl-CoA. Stearoyl-CoA + 2 Ferrocytochrome b5 + Oxygen + 2 H+ <=> Oleoyl-CoA + 2 Ferricytochrome b5 + 2 H2O (R02222, EC 1.14.19.1). Catalysed by stearoyl-CoA desaturase (Delta-9 desaturase): CU254_11775, CU254_27590, CU254_33785.
- Links Stearoyl-CoA and Oleoyl-CoA. Stearoyl-CoA + NADPH + H+ + Oxygen <=> Oleoyl-CoA + NADP+ + 2 H2O (R12048, EC 1.14.19.-). Catalysed by NADPH-dependent stearoyl-CoA 9-desaturase: CU254_08495; stearoyl-CoA 9-desaturase NADPH oxidoreductase: CU254_08500.

Name of this pathway: Fatty acid metabolism - Amycolatopsis sp. AA4
KEGG pathway amyc01212
Class: Pathway map

## Modules complete in this genome
- beta-Oxidation, acyl-CoA synthesis (M00086)
- Fatty acid biosynthesis, initiation (M00082)
- Fatty acid biosynthesis, elongation (M00083)
- beta-Oxidation (M00087)
